Inorganic Ion Transport and Metabolism in Cytophaga hutchinsonii ATCC 33406
Subsystem of KBase model GCF_000014145.1, a genome-scale metabolic model of Cytophaga hutchinsonii ATCC 33406. It holds 8 reactions and 13 genes.
The model file names no subsystems; reactions are grouped by the subsystem or pathway that their identifiers have in BiGG, VMH, KEGG or MetaCyc, so a group may be only a fragment of its pathway.

- H+ [extracellular space] + Nitrite [extracellular space] ⇌ H+ [cytosol] + Nitrite [cytosol]. nitrite transport in via proton symport, reversible, encoded by CHU_RS06420.
- H2O [cytosol] + ATP [cytosol] + Cd2+ [cytosol] → ADP [cytosol] + Phosphate [cytosol] + H+ [cytosol] + Cd2+ [extracellular space]. Cadmium-translocating P-type ATPase (EC 3.6.3.3, 3.6.3.46, 3.A.3.-.-), encoded by CHU_RS07355 and CHU_RS05195 and CHU_RS07300.
- H2O [cytosol] + ATP [cytosol] + Fe2+ [extracellular space] → ADP [cytosol] + Phosphate [cytosol] + H+ [cytosol] + Fe2+ [cytosol]. iron (II) transport via ABC system, encoded by CHU_RS18100.
- H2O [cytosol] + ATP [cytosol] + Phosphate [extracellular space] ⇌ ADP [cytosol] + 2 Phosphate [cytosol] + H+ [cytosol]. phosphate-transporting ATPase (EC 3.6.3.27, 3.A.1.7.-, 7.3.2.1), encoded by CHU_RS18545 and CHU_RS18555 and CHU_RS18540 and CHU_RS18550.
- H2O [cytosol] + ATP [cytosol] + Zn2+ [extracellular space] → ADP [cytosol] + Phosphate [cytosol] + Zn2+ [cytosol] + H+ [cytosol]. zinc transport via ABC system (EC 3.A.1.15.-, 7.2.2.s), encoded by CHU_RS09010.
- H2O [cytosol] + ATP [cytosol] + K+ [extracellular space] → ADP [cytosol] + Phosphate [cytosol] + H+ [cytosol] + K+ [cytosol]. K(+)-importing ATPase (EC 3.6.3.10, 3.6.3.12, 7.2.2.d), encoded by CHU_RS09700 or CHU_RS09695 or CHU_RS09705.
- H2O [cytosol] + ATP [cytosol] + fe3 [extracellular space] → ADP [cytosol] + Phosphate [cytosol] + H+ [cytosol] + fe3 [cytosol]. ATP phosphohydrolase (ferric-ion-transporting) (EC 3.6.3.30, 7.2.2.e), no gene assigned.
- H2O [cytosol] + ATP [cytosol] + Hg2+ [cytosol] → ADP [cytosol] + Phosphate [cytosol] + H+ [cytosol] + Hg2+ [extracellular space]. Mercury (Hg+2) ABC transporter, encoded by CHU_RS07355 and CHU_RS05195 and CHU_RS07300.

Genes: CHU_RS06420, CHU_RS07355, CHU_RS05195, CHU_RS07300, CHU_RS18100, CHU_RS18545, CHU_RS18555, CHU_RS18540, CHU_RS18550, CHU_RS09010, CHU_RS09700, CHU_RS09695, CHU_RS09705